One subsystem of Gut microbiome atlas model msp_0274, a genome-scale metabolic model of Sellimonas intestinalis == Drancourtella massiliensis (metagenomic species pangenome msp_0274): 12 reactions.
The model file names no subsystems; reactions are grouped by the subsystem or pathway that their identifiers have in BiGG, VMH, KEGG or MetaCyc, so a group may be only a fragment of its pathway.

1. rxn00735, EC 1.1.1.85
   NADH + CO2 + 2-Oxobutyrate <-> NAD + D-erythro-3-Methylmalate  (cytosol)

2. rxn02751
   H2O + Citraconate <-> D-erythro-3-Methylmalate  (cytosol)

3. 3-Carboxy-3-hydroxy-4-methylpentanoate 3-methyl-2-oxobutanoate-lyase, EC 2.3.3.13, 4.1.3.12
   H2O + Acetyl-CoA + 3-Methyl-2-oxobutanoate -> CoA + H+ + 2-Isopropylmalate  (cytosol)

4. 2-Isopropylmalate hydro-lyase, EC 4.2.1.33
   2-Isopropylmalate <-> H2O + 2-Isopropylmaleate  (cytosol)

5. 3-Isopropylmalate hydro-lyase, EC 4.2.1.33
   3-Isopropylmalate <-> H2O + 2-Isopropylmaleate  (cytosol)

6. (R)-2-Methylmalate hydro-lyase, EC 4.2.1.35
   D-Citramalate <-> H2O + Citraconate  (cytosol)

7. 3-Isopropylmalate:NAD+ oxidoreductase, EC 1.1.1.85
   NAD + 3-Isopropylmalate <-> NADH + H+ + 2-isopropyl-3-oxosuccinate  (cytosol)

8. (R)-2,3-Dihydroxy-3-methylbutanoate:NADP+ oxidoreductase, EC 1.1.1.86
   NADPH + H+ + 2-Oxo-3-hydroxyisovalerate -> NADP + 2,3-Dihydroxy-isovalerate  (cytosol)

9. 2-aceto-2-hydroxybutanoate synthase, EC 4.1.3.18
   Pyruvate + H+ + 2-Oxobutyrate -> CO2 + 2-Aceto-2-hydroxybutanoate  (cytosol)

10. (S)-2-Aceto-2-hydroxybutanoate:NADP+ oxidoreductase (isomerizing), EC 1.1.1.86, 5.4.99.3
   2-Aceto-2-hydroxybutanoate <-> (R)-3-Hydroxy-3-methyl-2-oxopentanoate  (cytosol)

11. (R)-2,3-Dihydroxy-3-methylpentanoate:NADP+ oxidoreductase, EC 1.1.1.86
   NADPH + H+ + (R)-3-Hydroxy-3-methyl-2-oxopentanoate -> NADP + 2,3-Dihydroxy-3-methylvalerate  (cytosol)

12. (R)-2,3-Dihydroxy-3-methylpentanoate hydro-lyase, EC 4.2.1.9
   2,3-Dihydroxy-3-methylvalerate -> H2O + 3MOP  (cytosol)

Subsystem: Valine, leucine and isoleucine biosynthesis